# 2-Oxocarboxylic acid metabolism - Leishmania martiniquensis
KEGG pathway lmat01210
Organism: Leishmania martiniquensis (Eukaryotes > Protists > Euglenozoa > Kinetoplasts)
Projected from a reference pathway through KEGG orthologs, so not all of it need apply to this organism.
Class: Pathway map

2-Oxocarboxylic acids, also called 2-oxo acids and alpha-keto acids, are the most elementary set of metabolites that includes pyruvate (2-oxopropanoate), 2-oxobutanoate, oxaloacetate (2-oxosuccinate) and 2-oxoglutarate. This diagram illustrates the architecture of chain extension and modification reaction modules for 2-oxocarboxylic acids. The chain extension module RM001 is a tricarboxylic pathway where acetyl-CoA derived carbon is used to extend the chain length by one. The chain modification modules RM002 (including RM032) and RM033, together with a reductive amination step (RC00006 or RC00036), generate basic and branched-chain amino acids, respectively. The modification module RM030 is used in the biosynthesis of glucosinolates, a class of plant secondary metabolites, for conversion to oxime followed by addition of thio-glucose moiety. Furthermore, the chain extension from 2-oxoadipate to 2-oxosuberate is followed by coenzyme B biosynthesis in methonogenic archaea.

## Citrate cycle, first carbon oxidation, oxaloacetate => 2-oxoglutarate (module M00010, complete in this genome)
Step 1: Oxaloacetate + Acetyl-CoA => Citrate. Citrate + CoA <=> Acetyl-CoA + H2O + Oxaloacetate (R00351, EC 2.3.3.1). Catalysed by citrate synthase: LSCM1_06715 (92516637), LSCM1_06716 (92516638).
Step 2: Citrate => Isocitrate. Citrate <=> cis-Aconitate + H2O (R01325, EC 4.2.1.3). Catalysed by aconitate hydratase: LSCM1_06696 (92516618). Then: Isocitrate <=> cis-Aconitate + H2O (R01900, EC 4.2.1.3). Catalysed by aconitate hydratase: LSCM1_06696. Alternatively: Citrate <=> Isocitrate (R01324, EC 4.2.1.3). Catalysed by aconitate hydratase: LSCM1_06696.
Step 3: Isocitrate => 2-Oxoglutarate. Isocitrate + NADP+ <=> Oxalosuccinate + NADPH + H+ (R01899, EC 1.1.1.42). Catalysed by isocitrate dehydrogenase: LSCM1_02762 (92512849), LSCM1_07033 (92516937). Then: Oxalosuccinate <=> 2-Oxoglutarate + CO2 (R00268, EC 1.1.1.42). Catalysed by isocitrate dehydrogenase: LSCM1_02762, LSCM1_07033. Alternatively: Isocitrate + NADP+ <=> 2-Oxoglutarate + CO2 + NADPH + H+ (R00267, EC 1.1.1.42). Catalysed by isocitrate dehydrogenase: LSCM1_02762, LSCM1_07033.

## Further reactions
- 3-Methyl-2-oxobutanoic acid <=> L-Valine. L-Valine + 2-Oxoglutarate <=> 3-Methyl-2-oxobutanoic acid + L-Glutamate (R01214, EC 2.6.1.42). Catalysed by branched-chain amino acid aminotransferase: LSCM1_03556 (92513605).
- (S)-3-Methyl-2-oxopentanoic acid <=> L-Isoleucine. L-Isoleucine + 2-Oxoglutarate <=> (S)-3-Methyl-2-oxopentanoic acid + L-Glutamate (R02199, EC 2.6.1.42). Catalysed by branched-chain amino acid aminotransferase: LSCM1_03556.
- N-Acetylornithine => L-Ornithine. N-Acetylornithine + H2O <=> Acetate + L-Ornithine (R00669, EC 3.5.1.16). Catalysed by acetylornithine deacetylase: LSCM1_01486 (92511609), LSCM1_07283 (92517172).
- 2-Oxoglutarate <=> L-Glutamate. L-Alanine + 2-Oxoglutarate <=> Pyruvate + L-Glutamate (R00258, EC 2.6.1.2). Catalysed by alanine transaminase: LSCM1_07873 (92517738).
- Links 2-Oxoglutarate + L-Phenylalanine and L-Glutamate + Phenylpyruvate. L-Phenylalanine + 2-Oxoglutarate <=> Phenylpyruvate + L-Glutamate (R00694, EC 2.6.1.1). Catalysed by aspartate aminotransferase, cytoplasmic: LSCM1_00835 (92510981); aspartate aminotransferase, mitochondrial: LSCM1_04986 (92514979).
- Links 2-Oxoglutarate + L-Tyrosine and L-Glutamate + 3-(4-Hydroxyphenyl)pyruvate. L-Tyrosine + 2-Oxoglutarate <=> 3-(4-Hydroxyphenyl)pyruvate + L-Glutamate (R00734, EC 2.6.1.1). Catalysed by aspartate aminotransferase, cytoplasmic: LSCM1_00835; aspartate aminotransferase, mitochondrial: LSCM1_04986.
- 2-Oxoglutarate => Succinyl-CoA. 2-Oxoglutarate + CoA + NAD+ <=> Succinyl-CoA + CO2 + NADH + H+ (R08549, EC 1.2.1.105). Catalysed by 2-oxoglutarate dehydrogenase E1 component: LSCM1_00372 (92510536), LSCM1_03433 (92513487); dihydrolipoyl dehydrogenase: LSCM1_01574 (92511690), LSCM1_01993 (92512100), LSCM1_04471 (92514490); 2-oxoglutarate dehydrogenase E2 component (dihydrolipoamide succinyltransferase): LSCM1_03276 (92513334).
- 2-Oxoadipate => Glutaryl-CoA. 2-Oxoadipate + CoA + NAD+ <=> Glutaryl-CoA + CO2 + NADH + H+ (R01933, EC 1.2.1.-). Catalysed by dihydrolipoyl dehydrogenase: LSCM1_01574, LSCM1_01993, LSCM1_04471; 2-oxoglutarate dehydrogenase E2 component (dihydrolipoamide succinyltransferase): LSCM1_03276.
- Pyruvate => Acetyl-CoA. Pyruvate + CoA + NAD+ <=> Acetyl-CoA + CO2 + NADH + H+ (R00209, EC 1.2.1.104). Catalysed by pyruvate dehydrogenase E1 component subunit alpha: LSCM1_06780 (92516698); pyruvate dehydrogenase E1 component subunit beta: LSCM1_05388 (92515365); dihydrolipoyl dehydrogenase: LSCM1_01574, LSCM1_01993, LSCM1_04471; pyruvate dehydrogenase E2 component (dihydrolipoyllysine-residue acetyltransferase): LSCM1_00279 (92510443), LSCM1_04639 (92514649).
- 3-Methyl-2-oxobutanoic acid => 2-Methylpropanoyl-CoA. 3-Methyl-2-oxobutanoic acid + CoA + NAD+ <=> 2-Methylpropanoyl-CoA + CO2 + NADH + H+ (R01210, EC 1.2.1.25). Catalysed by 2-oxoisovalerate dehydrogenase E1 component subunit alpha: LSCM1_04745 (92514751); 2-oxoisovalerate dehydrogenase E1 component subunit beta: LSCM1_00762 (92510912); dihydrolipoyl dehydrogenase: LSCM1_01574, LSCM1_01993, LSCM1_04471; 2-oxoisovalerate dehydrogenase E2 component (dihydrolipoyl transacylase): LSCM1_07694 (92517568).
- 2-Oxobutanoate <=> (S)-2-Aminobutanoate. (S)-2-Aminobutanoate + 2-Oxoglutarate <=> 2-Oxobutanoate + L-Glutamate (R10991, EC 2.6.1.42). Catalysed by branched-chain amino acid aminotransferase: LSCM1_03556.
- (S)-3-Methyl-2-oxopentanoic acid => (S)-2-Methylbutanoyl-CoA. (S)-3-Methyl-2-oxopentanoic acid + CoA + NAD+ <=> (S)-2-Methylbutanoyl-CoA + CO2 + NADH + H+ (R03171, EC 1.2.1.25). Catalysed by 2-oxoisovalerate dehydrogenase E1 component subunit alpha: LSCM1_04745; 2-oxoisovalerate dehydrogenase E1 component subunit beta: LSCM1_00762; dihydrolipoyl dehydrogenase: LSCM1_01574, LSCM1_01993, LSCM1_04471; 2-oxoisovalerate dehydrogenase E2 component (dihydrolipoyl transacylase): LSCM1_07694.
- Oxaloacetate <=> L-Aspartate. L-Aspartate + 2-Oxoglutarate <=> Oxaloacetate + L-Glutamate (R00355, EC 2.6.1.1). Catalysed by aspartate aminotransferase, cytoplasmic: LSCM1_00835; aspartate aminotransferase, mitochondrial: LSCM1_04986.
- 4-Methyl-2-oxopentanoate <=> L-Leucine. L-Leucine + 2-Oxoglutarate <=> 4-Methyl-2-oxopentanoate + L-Glutamate (R01090, EC 2.6.1.42). Catalysed by branched-chain amino acid aminotransferase: LSCM1_03556.
- 4-Methyl-2-oxopentanoate => 3-Methylbutanoyl-CoA. 4-Methyl-2-oxopentanoate + CoA + NAD+ <=> 3-Methylbutanoyl-CoA + CO2 + NADH + H+ (R01651, EC 1.2.1.25). Catalysed by 2-oxoisovalerate dehydrogenase E1 component subunit alpha: LSCM1_04745; 2-oxoisovalerate dehydrogenase E1 component subunit beta: LSCM1_00762; dihydrolipoyl dehydrogenase: LSCM1_01574, LSCM1_01993, LSCM1_04471; 2-oxoisovalerate dehydrogenase E2 component (dihydrolipoyl transacylase): LSCM1_07694.
- Links 2-Oxo-5-methylthiopentanoic acid and Homomethionine. 2-Oxo-5-methylthiopentanoic acid + L-Amino acid <=> Homomethionine + 2-Oxo acid (R08622, EC 2.6.1.-). Catalysed by branched-chain amino acid aminotransferase: LSCM1_03556.
- Links 2-Oxo-6-methylthiohexanoic acid and Dihomomethionine. 2-Oxo-6-methylthiohexanoic acid + L-Amino acid <=> Dihomomethionine + 2-Oxo acid (R08626, EC 2.6.1.-). Catalysed by branched-chain amino acid aminotransferase: LSCM1_03556.

## Modules complete in this genome
- Citrate cycle, first carbon oxidation, oxaloacetate => 2-oxoglutarate (M00010)
- Pyruvate oxidation, pyruvate => acetyl-CoA (M00307)
